glutathione degradation (DUG pathway-yeast) in an organism or community that the file does not name
Subsystem of B_producta (DriesClose/Validation-PaRMMoSaHN), a genome-scale metabolic model of an organism or community that the file does not name. It holds 12 reactions and 3 genes.

reaction | equation | compartment | EC | gene rule | PMID
L-cysteinylglycine dipeptidase | H2O + Cys-Gly → Glycine + L-Cysteine | cytosol | 3.4.13.18 | OCPOBL_06375 or OCPOBL_18560 or OCPOBL_24575 | -
Nalpha-(beta-alanyl)-L-histidine hydrolase | H2O + Carnosine ⇌ beta-Alanine + L-Histidine | cytosol | 3.4.13.18 | OCPOBL_06375 or OCPOBL_18560 | -
alpha-Aminobutyryl histidine hydrolase | H2O + Homocarnosine ⇌ L-Histidine + GABA | cytosol | 3.4.13.18 | OCPOBL_06375 or OCPOBL_18560 | -
L-alanyl-gamma-L-glutamate peptidase | H2O + L-alanine-L-glutamate ⇌ L-Glutamate + L-Alanine | cytosol | 3.4.13.18 | OCPOBL_06375 or OCPOBL_18560 | -
aminopeptidase | H2O + ala-L-asp-L → L-Alanine + L-Aspartate | cytosol | 3.4.13.18 | OCPOBL_06375 or OCPOBL_18560 | -
aminopeptidase | H2O + Gly-Met → L-Methionine + Glycine | cytosol | 3.4.13.18 | OCPOBL_06375 or OCPOBL_18560 | -
aminopeptidase | H2O + gly-asp-L → L-Aspartate + Glycine | cytosol | 3.4.13.18 | OCPOBL_06375 or OCPOBL_18560 | -
aminopeptidase | H2O + Ala-Gln → L-Glutamine + L-Alanine | cytosol | 3.4.13.18 | OCPOBL_06375 or OCPOBL_18560 | -
aminopeptidase | H2O + L-alanylglycine → L-Alanine + Glycine | cytosol | 3.4.13.18 | OCPOBL_06375 or OCPOBL_18560 | -
aminopeptidase | H2O + Ala-His → L-Alanine + L-Histidine | cytosol | 3.4.13.18 | OCPOBL_06375 or OCPOBL_18560 | -
aminopeptidase | H2O + Ala-Leu → L-Alanine + L-Leucine | cytosol | 3.4.13.18 | OCPOBL_06375 or OCPOBL_18560 | -
aminopeptidase | H2O + Gly-Gln → L-Glutamine + Glycine | cytosol | 3.4.13.18 | OCPOBL_06375 or OCPOBL_18560 | -

Genes: OCPOBL_06375, OCPOBL_18560, OCPOBL_24575